SRR9222088.asm1 (Gibbons-Lab/2021_microbiome_course_data): Central Metabolism
Organism: an organism or community that the file does not name
5 reactions and 6 genes.
The model file names no subsystems; reactions are grouped by the subsystem or pathway that their identifiers have in BiGG, VMH, KEGG or MetaCyc, so a group may be only a fragment of its pathway.

- 3-Hydroxypropanal + H+ + NADH <=> 1,3-Propanediol + NAD+ in the cytosol. 1,3-propanediol dehydrogenase (EC 1.1.1.202), encoded by k141_121_3.
- 2 H+ [periplasm] + Menaquinone 8 [cytosol] + Succinate [cytosol] => Fumarate [cytosol] + 2 H+ [cytosol] + Menaquinol 8 [cytosol]. Fumarate reductase / succinate dehydrogenase (irreversible) (periplasmic, membrane potential dissipating), encoded by k141_192_25 and k141_192_26.
- FAD + Glycerol 3-phosphate <=> Dihydroxyacetone phosphate + FADH2 in the cytosol. Glycerol-3-phosphate dehydrogenase (FAD) (EC 1.1.5.3, 1.1.99.5), encoded by k141_133_14.
- Myo-Inositol + NAD+ => 2-Inosose + H+ + NADH in the cytosol. Inositol 2-dehydrogenase (EC 1.1.1.18), no gene assigned.
- ATP + Phosphate + Pyruvate => AMP + H+ + Phosphoenolpyruvate + Diphosphate in the cytosol. Pyruvate,phosphate dikinase. (EC 2.7.9.1), encoded by k141_0_62 or k141_323_43.

Genes: k141_121_3, k141_192_25, k141_192_26, k141_133_14, k141_0_62, k141_323_43